One subsystem of Path2Models BMID000000140617, a genome-scale metabolic model of Mycoplasma bovis (strain Hubei-1): 11 reactions and 22 genes.
The model assigns no subsystems; reactions are grouped by the KEGG pathway of their KEGG reaction, so a group may be only a fragment of its pathway. Arrows are two-way because the pipeline did not curate directions.

1. D-fructose-1,6-bisphosphate D-glyceraldehyde-3-phosphate-lyase (glycerone-phosphate-forming), EC 4.1.2.13
   D-fructofuranose 1,6-bisphosphate(4-) ⇌ D-glyceraldehyde 3-phosphate + glycerone phosphate  (intracellular)
   Genes: MMB_0080 or MetaCyc_GHJX_85_MONOMER

2. 2-Phospho-D-glycerate 2,3-phosphomutase, EC 5.4.2.1, 5.4.2.4
   3-phospho-D-glycerate ⇌ 2-phospho-D-glycerate  (intracellular)
   Genes: MMB_0742 or MetaCyc_GHJX_771_MONOMER

3. 2-phospho-D-glycerate hydro-lyase (phosphoenolpyruvate-forming), EC 4.2.1.11
   H2O + phosphoenolpyruvate ⇌ 2-phospho-D-glycerate  (intracellular)
   Genes: MMB_0443 or MetaCyc_GHJX_465_MONOMER

4. acetyl-CoA:phosphate acetyltransferase, EC 2.3.1.8
   CoA + acetyl phosphate(2-) ⇌ acetyl-CoA(4-) + phosphate  (intracellular)
   Genes: MMB_0142 or MMB_0528 or MetaCyc_GHJX_147_MONOMER or MetaCyc_GHJX_553_MONOMER

5. pyruvate:ferredoxin 2-oxidoreductase (CoA-acetylating), EC 1.2.7.-, 1.2.7.1
   H(+) + CO(2) + reduced ferredoxin + acetyl-CoA(4-) ⇌ CoA + oxidized ferredoxin + pyruvate  (intracellular)
   Genes: MMB_0096 or MMB_0097 or MMB_0099 or MMB_0100

6. ATP:pyruvate,water phosphotransferase, EC 2.7.9.2
   H2O + pyruvate + ATP ⇌ 2 H(+) + AMP + phosphoenolpyruvate + phosphate  (intracellular)
   Genes: MMB_0147

7. ATP:acetate phosphotransferase, EC 2.7.2.1, 2.7.2.15
   acetyl phosphate(2-) + ADP ⇌ acetate + ATP  (intracellular)
   Genes: MMB_0143 or MMB_0529 or MetaCyc_GHJX_148_MONOMER or MetaCyc_GHJX_554_MONOMER

8. (S)-malate:NAD+ oxidoreductase, EC 1.1.1.299, 1.1.1.37, 1.1.1.38
   H(+) + NADH(2-) + oxaloacetate ⇌ NAD(+) + (S)-malate  (intracellular)
   Genes: MetaCyc_GHJX_551_MONOMER

9. 5,10-Methylenetetrahydrofolate:glycine hydroxymethyltransferase, EC 2.1.2.1
   (6R)-5,10-methylenetetrahydrofolate + H2O + glycine ⇌ L-serine + (6S)-5,6,7,8-tetrahydrofolate  (intracellular)
   Genes: MMB_0071 or MetaCyc_GHJX_76_MONOMER

10. 5,10-methylenetetrahydromethanopterin:glycine hydroxymethyltransferase, EC 2.1.2.-, 2.1.2.1
   H2O + glycine + 5,10-methylenetetrahydromethanopterin(3-) ⇌ L-serine + 5,6,7,8-tetrahydromethanopterin(3-)  (intracellular)
   Genes: MMB_0071

11. L-Serine:glyoxylate aminotransferase, EC 2.6.1.45
   L-serine + glyoxylate ⇌ glycine + 3-hydroxypyruvate  (intracellular)
   Genes: MMB_0071

Genes: MMB_0080, MetaCyc_GHJX_85_MONOMER, MMB_0443, MetaCyc_GHJX_465_MONOMER, MMB_0742, MetaCyc_GHJX_771_MONOMER, MMB_0071, MetaCyc_GHJX_76_MONOMER, MMB_0142, MMB_0528, MetaCyc_GHJX_147_MONOMER, MetaCyc_GHJX_553_MONOMER, MMB_0143, MMB_0529, MetaCyc_GHJX_148_MONOMER, MetaCyc_GHJX_554_MONOMER, MMB_0096, MMB_0097, MMB_0099, MMB_0100, MMB_0147, MetaCyc_GHJX_551_MONOMER

Subsystem: Methane metabolism